One subsystem of Lactobacillus crispatus strain UMNLC9 (Tjmoutinho/Lactobacillus), a genome-scale metabolic model of Lactobacillus crispatus: 6 reactions and 1 gene.
The model file names no subsystems; reactions are grouped by the subsystem or pathway that their identifiers have in BiGG, VMH, KEGG or MetaCyc, so a group may be only a fragment of its pathway.

1. Hexanoyl-CoA:acetyl-CoA C-acyltransferase, EC 2.3.1.16
   Acetyl-CoA + Hexanoyl-CoA <-> CoA + 3-Oxooctanoyl-CoA  (cytosol)
   Genes: 47770__SBML_DOTHSBML_DOT__peg_._1171

2. Octanoyl-CoA:acetyl-CoA C-acyltransferase, EC 2.3.1.16
   Acetyl-CoA + Octanoyl-CoA <-> CoA + 3-Oxodecanoyl-CoA  (cytosol)
   Genes: 47770__SBML_DOTHSBML_DOT__peg_._1171

3. myristoyl-CoA:acetylCoA C-myristoyltransferase, EC 2.3.1.155, 2.3.1.16
   Acetyl-CoA + Myristoyl-CoA <-> CoA + 3-Oxopalmitoyl-CoA  (cytosol)
   Genes: 47770__SBML_DOTHSBML_DOT__peg_._1171

4. Decanoyl-CoA:acetyl-CoA C-acyltransferase, EC 2.3.1.16
   Acetyl-CoA + Decanoyl-CoA <-> CoA + 3-Oxododecanoyl-CoA  (cytosol)
   Genes: 47770__SBML_DOTHSBML_DOT__peg_._1171

5. butanoyl-CoA:acetyl-CoA C-butanoyltransferase, EC 2.3.1.16, 2.3.1.9
   Acetyl-CoA + Butyryl-CoA <-> CoA + 3-Oxohexanoyl-CoA  (cytosol)
   Genes: 47770__SBML_DOTHSBML_DOT__peg_._1171 or 47770__SBML_DOTHSBML_DOT__peg_._1171

6. Lauroyl-CoA:acetyl-CoA C-acyltransferase, EC 2.3.1.16
   Acetyl-CoA + Lauroyl-CoA <-> CoA + 3-Oxotetradecanoyl-CoA  (cytosol)
   Genes: 47770__SBML_DOTHSBML_DOT__peg_._1171

Subsystem: Fatty acid elongation